L-methionine degradation II in an organism or community that the file does not name
Subsystem of filtered-Reactions.tbl (DriesClose/Validation-PaRMMoSaHN), a genome-scale metabolic model of an organism or community that the file does not name. It holds 4 reactions and 2 genes.

1. L-methionine methanethiol-lyase (deaminating;2-oxobutanoate-forming), EC 4.4.1.11
   H2O + L-Methionine → NH3 + MTTL + 2-Oxobutyrate  (cytosol)
   Genes: BPNJPA_09045 or BPNJPA_14750
   KEGG R00654; MetaNetX MNXR101474

2. Selenomethionine methanethiol-lyase (deaminating), EC 4.4.1.11
   H2O + Selenomethionine ⇌ NH3 + 2-Oxobutyrate + Methaneselenol  (cytosol)
   Genes: BPNJPA_09045 or BPNJPA_14750
   KEGG R04770; MetaNetX MNXR109104

3. L-methionine methanethiol-lyase, EC 4.4.1.11
   L-Methionine ⇌ MTTL + 2-Aminobut-2-enoate  (cytosol)
   Genes: BPNJPA_09045 or BPNJPA_14750
   KEGG R08635; MetaNetX MNXR112155

4. 2-Aminobut-2-enoate aminohydrolase (spontaneous), EC 4.4.1.2
   H2O + 2-Aminobut-2-enoate → NH3 + 2-Oxobutyrate  (cytosol)
   Genes: BPNJPA_09045 or BPNJPA_14750
   KEGG R08637; MetaNetX MNXR112157

Genes: BPNJPA_09045, BPNJPA_14750